One subsystem of Mergem of Mus musculus translated to metanetx (mergem v1.1.0) (natJimenez/eukaryo_methods), a genome-scale metabolic model of an organism or community that the file does not name: 11 reactions and 26 genes (part 10 of 12).
The model file names no subsystems; reactions are grouped by the subsystem or pathway that their identifiers have in BiGG, VMH, KEGG or MetaCyc, so a group may be only a fragment of its pathway.

(continued) 100769759 and 100772184) or (100756094 and 100769769 and 100768315 and 100762500 and 100763970 and 100773930 and 100762360 and 100754134 and 100754687 and 100752884 and 100755187 and 100769759 and 100772184) or (100756094 and 100769769 and 100768315 and 100765359 and 100762500 and 100773930 and 100762360 and 100754134 and 100754687 and 100752884 and 100755187 and 100769759 and 100772184) or (100774665 and 100769769 and 100768315 and 100762500 and 100763970 and 100773930 and 100762360 and 100754134 and 100754687 and 100752884 and 100755187 and 100769759 and 100772184) or (100756094 and 100769769 and 100768315 and 100765359 and 100762500 and 100765179 and 100773930 and 100762360 and 100754134 and 100754687 and 100752884 and 100769759 and 100772184) or (100774665 and 100769769 and 100768315 and 100765359 and 100762500 and 100765179 and 100773930 and 100762360 and 100754134 and 100754687 and 100752884 and 100769759 and 100772184) or (100756094 and 100769769 and 100768315 and 100762500 and 100765179 and 100773930 and 100762360 and 100754134 and 100754687 and 100752884 and 100769759 and 100774299 and 100772184) or (100756094 and 100769769 and 100768315 and 100762500 and 100763970 and 100765179 and 100762360 and 100754134 and 100754687 and 100752884 and 100769759 and 100763093 and 100772184) or (100756094 and 100769769 and 100768315 and 100762500 and 100763970 and 100765179 and 100762360 and 100754134 and 100754687 and 100752884 and 100769759 and 100763093 and 100772184) or (100756094 and 100769769 and 100768315 and 100765359 and 100762500 and 100773930 and 100762360 and 100754134 and 100754687 and 100752884 and 100755187 and 100769759 and 100772184) or (100774665 and 100769769 and 100768315 and 100762500 and 100763970 and 100773930 and 100762360 and 100754134 and 100754687 and 100752884 and 100755187 and 100769759 and 100772184) or (100774665 and 100769769 and 100768315 and 100762500 and 100763970 and 100765179 and 100773930 and 100762360 and 100754134 and 100754687 and 100752884 and 100769759 and 100772184) or (100774665 and 100769769 and 100768315 and 100762500 and 100763970 and 100773930 and 100762360 and 100754134 and 100754687 and 100752884 and 100755187 and 100769759 and 100772184) or (100756094 and 100769769 and 100768315 and 100762500 and 100763970 and 100765179 and 100773930 and 100762360 and 100754134 and 100754687 and 100752884 and 100769759 and 100772184) or (100774665 and 100769769 and 100768315 and 100762500 and 100763970 and 100765179 and 100773930 and 100762360 and 100754134 and 100754687 and 100752884 and 100769759 and 100772184) or (100756094 and 100769769 and 100768315 and 100765359 and 100762500 and 100765179 and 100762360 and 100754134 and 100754687 and 100752884 and 100769759 and 100763093 and 100772184) or (100774665 and 100769769 and 100768315 and 100762500 and 100763970 and 100762360 and 100754134 and 100754687 and 100752884 and 100755187 and 100769759 and 100763093 and 100772184) or (100774665 and 100769769 and 100768315 and 100762500 and 100765179 and 100762360 and 100754134 and 100754687 and 100752884 and 100769759 and 100774299 and 100763093 and 100772184) or (100774665 and 100769769 and 100768315 and 100765359 and 100762500 and 100765179 and 100773930 and 100762360 and 100754134 and 100754687 and 100752884 and 100769759 and 100772184) or (100756094 and 100769769 and 100768315 and 100762500 and 100763970 and 100765179 and 100773930 and 100762360 and 100754134 and 100754687 and 100752884 and 100769759 and 100772184) or (100756094 and 100769769 and 100768315 and 100765359 and 100762500 and 100773930 and 100762360 and 100754134 and 100754687 and 100752884 and 100755187 and 100769759 and 100772184) or (100774665 and 100769769 and 100768315 and 100762500 and 100763970 and 100762360 and 100754134 and 100754687 and 100752884 and 100755187 and 100769759 and 100763093 and 100772184) or (100774665 and 100769769 and 100768315 and 100762500 and 100763970 and 100773930 and 100762360 and 100754134 and 100754687 and 100752884 and 100755187 and 100769759 and 100772184) or (100774665 and 100769769 and 100768315 and 100765359 and 100762500 and 100773930 and 100762360 and 100754134 and 100754687 and 100752884 and 100755187 and 100769759 and 100772184) or (100774665 and 100769769 and 100768315 and 100765359 and 100762500 and 100773930 and 100762360 and 100754134 and 100754687 and 100752884 and 100755187 and 100769759 and 100772184) or (100774665 and 100769769 and 100768315 and 100762500 and 100763970 and 100773930 and 100762360 and 100754134 and 100754687 and 100752884 and 100755187 and 100769759 and 100772184) or (100774665 and 100769769 and 100768315 and 100762500 and 100763970 and 100765179 and 100773930 and 100762360 and 100754134 and 100754687 and 100752884 and 100769759 and 100772184) or (100774665 and 100769769 and 100768315 and 100762500 and 100773930 and 100762360 and 100754134 and 100754687 and 100752884 and 100755187 and 100769759 and 100774299 and 100772184) or (100756094 and 100769769 and 100768315 and 100765359 and 100762500 and 100773930 and 100762360 and 100754134 and 100754687 and 100752884 and 100755187 and 100769759 and 100772184) or (100774665 and 100769769 and 100768315 and 100762500 and 100763970 and 100762360 and 100754134 and 100754687 and 100752884 and 100755187 and 100769759 and 100763093 and 100772184) or (100774665 and 100769769 and 100768315 and 100762500 and 100762360 and 100754134 and 100754687 and 100752884 and 100755187 and 100769759 and 100774299 and 100763093 and 100772184) or (100756094 and 100769769 and 100768315 and 100762500 and 100763970 and 100765179 and 100773930 and 100762360 and 100754134 and 100754687 and 100752884 and 100769759 and 100772184) or (100756094 and 100769769 and 100768315 and 100762500 and 100763970 and 100773930 and 100762360 and 100754134 and 100754687 and 100752884 and 100755187 and 100769759 and 100772184) or (100774665 and 100769769 and 100768315 and 100762500 and 100763970 and 100773930 and 100762360 and 100754134 and 100754687 and 100752884 and 100755187 and 100769759 and 100772184) or (100774665 and 100769769 and 100768315 and 100762500 and 100765179 and 100773930 and 100762360 and 100754134 and 100754687 and 100752884 and 100769759 and 100774299 and 100772184) or (100756094 and 100769769 and 100768315 and 100765359 and 100762500 and 100765179 and 100773930 and 100762360 and 100754134 and 100754687 and 100752884 and 100769759 and 100772184) or (100756094 and 100769769 and 100768315 and 100762500 and 100763970 and 100773930 and 100762360 and 100754134 and 100754687 and 100752884 and 100755187 and 100769759 and 100772184) or (100774665 and 100769769 and 100768315 and 100765359 and 100762500 and 100762360 and 100754134 and 100754687 and 100752884 and 100755187 and 100769759 and 100763093 and 100772184) or (100774665 and 100769769 and 100768315 and 100762500 and 100765179 and 100762360 and 100754134 and 100754687 and 100752884 and 100769759 and 100774299 and 100763093 and 100772184) or (100774665 and 100769769 and 100768315 and 100762500 and 100773930 and 100762360 and 100754134 and 100754687 and 100752884 and 100755187 and 100769759 and 100774299 and 100772184) or (100756094 and 100769769 and 100768315 and 100762500 and 100763970 and 100773930 and 100762360 and 100754134 and 100754687 and 100752884 and 100755187 and 100769759 and 100772184) or (100756094 and 100769769 and 100768315 and 100762500 and 100765179 and 100773930 and 100762360 and 100754134 and 100754687 and 100752884 and 100769759 and 100774299 and 100772184) or (100756094 and 100769769 and 100768315 and 100762500 and 100763970 and 100762360 and 100754134 and 100754687 and 100752884 and 100755187 and 100769759 and 100763093 and 100772184) or (100756094 and 100769769 and 100768315 and 100765359 and 100762500 and 100765179 and 100773930 and 100762360 and 100754134 and 100754687 and 100752884 and 100769759 and 100772184) or (100756094 and 100769769 and 100768315 and 100762500 and 100765179 and 100762360 and 100754134 and 100754687 and 100752884 and 100769759 and 100774299 and 100763093 and 100772184) or (100774665 and 100769769 and 100768315 and 100762500 and 100763970 and 100762360 and 100754134 and 100754687 and 100752884 and 100755187 and 100769759 and 100763093 and 100772184) or (100774665 and 100769769 and 100768315 and 100762500 and 100763970 and 100765179 and 100762360 and 100754134 and 100754687 and 100752884 and 100769759 and 100763093 and 100772184) or (100774665 and 100769769 and 100768315 and 100765359 and 100762500 and 100762360 and 100754134 and 100754687 and 100752884 and 100755187 and 100769759 and 100763093 and 100772184) or (100774665 and 100769769 and 100768315 and 100762500 and 100763970 and 100765179 and 100762360 and 100754134 and 100754687 and 100752884 and 100769759 and 100763093 and 100772184) or (100774665 and 100769769 and 100768315 and 100762500 and 100763970 and 100773930 and 100762360 and 100754134 and 100754687 and 100752884 and 100755187 and 100769759 and 100772184) or (100756094 and 100769769 and 100768315 and 100762500 and 100763970 and 100765179 and 100773930 and 100762360 and 100754134 and 100754687 and 100752884 and 100769759 and 100772184) or (100756094 and 100769769 and 100768315 and 100762500 and 100765179 and 100762360 and 100754134 and 100754687 and 100752884 and 100769759 and 100774299 and 100763093 and 100772184) or (100774665 and 100769769 and 100768315 and 100762500 and 100763970 and 100765179 and 100773930 and 100762360 and 100754134 and 100754687 and 100752884 and 100769759 and 100772184) or (100774665 and 100769769 and 100768315 and 100762500 and 100763970 and 100765179 and 100762360 and 100754134 and 100754687 and 100752884 and 100769759 and 100763093 and 100772184) or (100756094 and 100769769 and 100768315 and 100762500 and 100773930 and 100762360 and 100754134 and 100754687 and 100752884 and 100755187 and 100769759 and 100774299 and 100772184) or (100756094 and 100769769 and 100768315 and 100762500 and 100773930 and 100762360 and 100754134 and 100754687 and 100752884 and 100755187 and 100769759 and 100774299 and 100772184) or (100756094 and 100769769 and 100768315 and 100765359 and 100762500 and 100765179 and 100773930 and 100762360 and 100754134 and 100754687 and 100752884 and 100769759 and 100772184) or (100756094 and 100769769 and 100768315 and 100762500 and 100763970 and 100762360 and 100754134 and 100754687 and 100752884 and 100755187 and 100769759 and 100763093 and 100772184) or (100756094 and 100769769 and 100768315 and 100762500 and 100773930 and 100762360 and 100754134 and 100754687 and 100752884 and 100755187 and 100769759 and 100774299 and 100772184) or (100774665 and 100769769 and 100768315 and 100762500 and 100773930 and 100762360 and 100754134 and 100754687 and 100752884 and 100755187 and 100769759 and 100774299 and 100772184) or (100756094 and 100769769 and 100768315 and 100762500 and 100762360 and 100754134 and 100754687 and 100752884 and 100755187 and 100769759 and 100774299 and 100763093 and 100772184) or (100774665 and 100769769 and 100768315 and 100765359 and 100762500 and 100765179 and 100762360 and 100754134 and 100754687 and 100752884 and 100769759 and 100763093 and 100772184) or (100756094 and 100769769 and 100768315 and 100765359 and 100762500 and 100762360 and 100754134 and 100754687 and 100752884 and 100755187 and 100769759 and 100763093 and 100772184) or (100756094 and 100769769 and 100768315 and 100762500 and 100763970 and 100765179 and 100773930 and 100762360 and 100754134 and 100754687 and 100752884 and 100769759 and 100772184) or (100756094 and 100769769 and 100768315 and 100762500 and 100763970 and 100773930 and 100762360 and 100754134 and 100754687 and 100752884 and 100755187 and 100769759 and 100772184) or (100756094 and 100769769 and 100768315 and 100762500 and 100763970 and 100765179 and 100762360 and 100754134 and 100754687 and 100752884 and 100769759 and 100763093 and 100772184) or (100756094 and 100769769 and 100768315 and 100762500 and 100763970 and 100773930 and 100762360 and 100754134 and 100754687 and 100752884 and 100755187 and 100769759 and 100772184) or (100774665 and 100769769 and 100768315 and 100762500 and 100763970 and 100765179 and 100773930 and 100762360 and 100754134 and 100754687 and 100752884 and 100769759 and 100772184) or (100756094 and 100769769 and 100768315 and 100762500 and 100773930 and 100762360 and 100754134 and 100754687 and 100752884 and 100755187 and 100769759 and 100774299 and 100772184) or (100756094 and 100769769 and 100768315 and 100765359 and 100762500 and 100765179 and 100762360 and 100754134 and 100754687 and 100752884 and 100769759 and 100763093 and 100772184) or (100774665 and 100769769 and 100768315 and 100762500 and 100763970 and 100773930 and 100762360 and 100754134 and 100754687 and 100752884 and 100755187 and 100769759 and 100772184) or (100774665 and 100769769 and 100768315 and 100765359 and 100762500 and 100765179 and 100762360 and 100754134 and 100754687 and 100752884 and 100769759 and 100763093 and 100772184) or (100756094 and 100769769 and 100768315 and 100765359 and 100762500 and 100765179 and 100773930 and 100762360 and 100754134 and 100754687 and 100752884 and 100769759 and 100772184) or (100774665 and 100769769 and 100768315 and 100762500 and 100773930 and 100762360 and 100754134 and 100754687 and 100752884 and 100755187 and 100769759 and 100774299 and 100772184) or (100774665 and 100769769 and 100768315 and 100765359 and 100762500 and 100773930 and 100762360 and 100754134 and 100754687 and 100752884 and 100755187 and 100769759 and 100772184) or (100774665 and 100769769 and 100768315 and 100762500 and 100763970 and 100765179 and 100773930 and 100762360 and 100754134 and 100754687 and 100752884 and 100769759 and 100772184) or (100774665 and 100769769 and 100768315 and 100762500 and 100763970 and 100773930 and 100762360 and 100754134 and 100754687 and 100752884 and 100755187 and 100769759 and 100772184) or (100774665 and 100769769 and 100768315 and 100765359 and 100762500 and 100765179 and 100762360 and 100754134 and 100754687 and 100752884 and 100769759 and 100763093 and 100772184) or (100774665 and 100769769 and 100768315 and 100762500 and 100763970 and 100765179 and 100773930 and 100762360 and 100754134 and 100754687 and 100752884 and 100769759 and 100772184) or (100774665 and 100769769 and 100768315 and 100765359 and 100762500 and 100773930 and 100762360 and 100754134 and 100754687 and 100752884 and 100755187 and 100769759 and 100772184) or (100756094 and 100769769 and 100768315 and 100765359 and 100762500 and 100773930 and 100762360 and 100754134 and 100754687 and 100752884 and 100755187 and 100769759 and 100772184) or (100774665 and 100769769 and 100768315 and 100762500 and 100765179 and 100762360 and 100754134 and 100754687 and 100752884 and 100769759 and 100774299 and 100763093 and 100772184) or (100756094 and 100769769 and 100768315 and 100762500 and 100763970 and 100765179 and 100773930 and 100762360 and 100754134 and 100754687 and 100752884 and 100769759 and 100772184) or (100774665 and 100769769 and 100768315 and 100762500 and 100763970 and 100765179 and 100773930 and 100762360 and 100754134 and 100754687 and 100752884 and 100769759 and 100772184) or (100756094 and 100769769 and 100768315 and 100762500 and 100763970 and 100773930 and 100762360 and 100754134 and 100754687 and 100752884 and 100755187 and 100769759 and 100772184) or (100756094 and 100769769 and 100768315 and 100762500 and 100763970 and 100762360 and 100754134 and 100754687 and 100752884 and 100755187 and 100769759 and 100763093 and 100772184) or (100774665 and 100769769 and 100768315 and 100762500 and 100763970 and 100773930 and 100762360 and 100754134 and 100754687 and 100752884 and 100755187 and 100769759 and 100772184) or (100756094 and 100769769 and 100768315 and 100762500 and 100765179 and 100773930 and 100762360 and 100754134 and 100754687 and 100752884 and 100769759 and 100774299 and 100772184) or (100774665 and 100769769 and 100768315 and 100762500 and 100763970 and 100773930 and 100762360 and 100754134 and 100754687 and 100752884 and 100755187 and 100769759 and 100772184) or (100774665 and 100769769 and 100768315 and 100765359 and 100762500 and 100762360 and 100754134 and 100754687 and 100752884 and 100755187 and 100769759 and 100763093 and 100772184) or (100756094 and 100769769 and 100768315 and 100765359 and 100762500 and 100765179 and 100773930 and 100762360 and 100754134 and 100754687 and 100752884 and 100769759 and 100772184) or (100774665 and 100769769 and 100768315 and 100762500 and 100763970 and 100765179 and 100762360 and 100754134 and 100754687 and 100752884 and 100769759 and 100763093 and 100772184) or (100756094 and 100769769 and 100768315 and 100762500 and 100763970 and 100762360 and 100754134 and 100754687 and 100752884 and 100755187 and 100769759 and 100763093 and 100772184) or (100756094 and 100769769 and 100768315 and 100762500 and 100762360 and 100754134 and 100754687 and 100752884 and 100755187 and 100769759 and 100774299 and 100763093 and 100772184) or (100774665 and 100769769 and 100768315 and 100762500 and 100763970 and 100765179 and 100773930 and 100762360 and 100754134 and 100754687 and 100752884 and 100769759 and 100772184) or (100774665 and 100769769 and 100768315 and 100762500 and 100773930 and 100762360 and 100754134 and 100754687 and 100752884 and 100755187 and 100769759 and 100774299 and 100772184) or (100756094 and 100769769 and 100768315 and 100765359 and 100762500 and 100773930 and 100762360 and 100754134 and 100754687 and 100752884 and 100755187 and 100769759 and 100772184) or (100756094 and 100769769 and 100768315 and 100765359 and 100762500 and 100762360 and 100754134 and 100754687 and 100752884 and 100755187 and 100769759 and 100763093 and 100772184) or (100774665 and 100769769 and 100768315 and 100762500 and 100765179 and 100773930 and 100762360 and 100754134 and 100754687 and 100752884 and 100769759 and 100774299 and 100772184) or (100756094 and 100769769 and 100768315 and 100762500 and 100765179 and 100773930 and 100762360 and 100754134 and 100754687 and 100752884 and 100769759 and 100774299 and 100772184) or (100774665 and 100769769 and 100768315 and 100765359 and 100762500 and 100765179 and 100773930 and 100762360 and 100754134 and 100754687 and 100752884 and 100769759 and 100772184) or (100756094 and 100769769 and 100768315 and 100765359 and 100762500 and 100762360 and 100754134 and 100754687 and 100752884 and 100755187 and 100769759 and 100763093 and 100772184) or (100774665 and 100769769 and 100768315 and 100762500 and 100763970 and 100765179 and 100773930 and 100762360 and 100754134 and 100754687 and 100752884 and 100769759 and 100772184) or (100756094 and 100769769 and 100768315 and 100762500 and 100763970 and 100773930 and 100762360 and 100754134 and 100754687 and 100752884 and 100755187 and 100769759 and 100772184) or (100774665 and 100769769 and 100768315 and 100762500 and 100765179 and 100773930 and 100762360 and 100754134 and 100754687 and 100752884 and 100769759 and 100774299 and 100772184) or (100774665 and 100769769 and 100768315 and 100762500 and 100773930 and 100762360 and 100754134 and 100754687 and 100752884 and 100755187 and 100769759 and 100774299 and 100772184) or (100756094 and 100769769 and 100768315 and 100765359 and 100762500 and 100773930 and 100762360 and 100754134 and 100754687 and 100752884 and 100755187 and 100769759 and 100772184) or (100756094 and 100769769 and 100768315 and 100762500 and 100763970 and 100765179 and 100773930 and 100762360 and 100754134 and 100754687 and 100752884 and 100769759 and 100772184) or (100774665 and 100769769 and 100768315 and 100762500 and 100763970 and 100762360 and 100754134 and 100754687 and 100752884 and 100755187 and 100769759 and 100763093 and 100772184) or (100774665 and 100769769 and 100768315 and 100765359 and 100762500 and 100765179 and 100773930 and 100762360 and 100754134 and 100754687 and 100752884 and 100769759 and 100772184) or (100774665 and 100769769 and 100768315 and 100765359 and 100762500 and 100765179 and 100762360 and 100754134 and 100754687 and 100752884 and 100769759 and 100763093 and 100772184) or (100756094 and 100769769 and 100768315 and 100762500 and 100765179 and 100773930 and 100762360 and 100754134 and 100754687 and 100752884 and 100769759 and 100774299 and 100772184) or (100774665 and 100769769 and 100768315 and 100762500 and 100763970 and 100762360 and 100754134 and 100754687 and 100752884 and 100755187 and 100769759 and 100763093 and 100772184) or (100756094 and 100769769 and 100768315 and 100765359 and 100762500 and 100765179 and 100762360 and 100754134 and 100754687 and 100752884 and 100769759 and 100763093 and 100772184) or (100756094 and 100769769 and 100768315 and 100765359 and 100762500 and 100765179 and 100762360 and 100754134 and 100754687 and 100752884 and 100769759 and 100763093 and 100772184) or (100774665 and 100769769 and 100768315 and 100762500 and 100762360 and 100754134 and 100754687 and 100752884 and 100755187 and 100769759 and 100774299 and 100763093 and 100772184) or (100756094 and 100769769 and 100768315 and 100765359 and 100762500 and 100765179 and 100762360 and 100754134 and 100754687 and 100752884 and 100769759 and 100763093 and 100772184) or (100774665 and 100769769 and 100768315 and 100765359 and 100762500 and 100765179 and 100762360 and 100754134 and 100754687 and 100752884 and 100769759 and 100763093 and 100772184) or (100756094 and 100769769 and 100768315 and 100762500 and 100763970 and 100765179 and 100773930 and 100762360 and 100754134 and 100754687 and 100752884 and 100769759 and 100772184) or (100774665 and 100769769 and 100768315 and 100765359 and 100762500 and 100762360 and 100754134 and 100754687 and 100752884 and 100755187 and 100769759 and 100763093 and 100772184) or (100756094 and 100769769 and 100768315 and 100765359 and 100762500 and 100762360 and 100754134 and 100754687 and 100752884 and 100755187 and 100769759 and 100763093 and 100772184) or (100774665 and 100769769 and 100768315 and 100765359 and 100762500 and 100773930 and 100762360 and 100754134 and 100754687 and 100752884 and 100755187 and 100769759 and 100772184) or (100774665 and 100769769 and 100768315 and 100762500 and 100765179 and 100773930 and 100762360 and 100754134 and 100754687 and 100752884 and 100769759 and 100774299 and 100772184) or (100756094 and 100769769 and 100768315 and 100762500 and 100763970 and 100765179 and 100773930 and 100762360 and 100754134 and 100754687 and 100752884 and 100769759 and 100772184) or (100774665 and 100769769 and 100768315 and 100765359 and 100762500 and 100762360 and 100754134 and 100754687 and 100752884 and 100755187 and 100769759 and 100763093 and 100772184) or (100774665 and 100769769 and 100768315 and 100762500 and 100765179 and 100773930 and 100762360 and 100754134 and 100754687 and 100752884 and 100769759 and 100774299 and 100772184) or (100774665 and 100769769 and 100768315 and 100762500 and 100763970 and 100765179 and 100762360 and 100754134 and 100754687 and 100752884 and 100769759 and 100763093 and 100772184) or (100756094 and 100769769 and 100768315 and 100762500 and 100765179 and 100773930 and 100762360 and 100754134 and 100754687 and 100752884 and 100769759 and 100774299 and 100772184) or (100756094 and 100769769 and 100768315 and 100762500 and 100773930 and 100762360 and 100754134 and 100754687 and 100752884 and 100755187 and 100769759 and 100774299 and 100772184) or (100756094 and 100769769 and 100768315 and 100765359 and 100762500 and 100762360 and 100754134 and 100754687 and 100752884 and 100755187 and 100769759 and 100763093 and 100772184) or (100756094 and 100769769 and 100768315 and 100762500 and 100765179 and 100762360 and 100754134 and 100754687 and 100752884 and 100769759 and 100774299 and 100763093 and 100772184) or (100756094 and 100769769 and 100768315 and 100762500 and 100763970 and 100762360 and 100754134 and 100754687 and 100752884 and 100755187 and 100769759 and 100763093 and 100772184) or (100774665 and 100769769 and 100768315 and 100765359 and 100762500 and 100773930 and 100762360 and 100754134 and 100754687 and 100752884 and 100755187 and 100769759 and 100772184) or (100756094 and 100769769 and 100768315 and 100762500 and 100763970 and 100765179 and 100773930 and 100762360 and 100754134 and 100754687 and 100752884 and 100769759 and 100772184) or (100756094 and 100769769 and 100768315 and 100762500 and 100763970 and 100765179 and 100762360 and 100754134 and 100754687 and 100752884 and 100769759 and 100763093 and 100772184) or (100756094 and 100769769 and 100768315 and 100762500 and 100763970 and 100765179 and 100773930 and 100762360 and 100754134 and 100754687 and 100752884 and 100769759 and 100772184) or (100774665 and 100769769 and 100768315 and 100762500 and 100763970 and 100765179 and 100773930 and 100762360 and 100754134 and 100754687 and 100752884 and 100769759 and 100772184) or (100756094 and 100769769 and 100768315 and 100765359 and 100762500 and 100765179 and 100773930 and 100762360 and 100754134 and 100754687 and 100752884 and 100769759 and 100772184) or (100756094 and 100769769 and 100768315 and 100762500 and 100763970 and 100762360 and 100754134 and 100754687 and 100752884 and 100755187 and 100769759 and 100763093 and 100772184) or (100756094 and 100769769 and 100768315 and 100762500 and 100773930 and 100762360 and 100754134 and 100754687 and 100752884 and 100755187 and 100769759 and 100774299 and 100772184) or (100774665 and 100769769 and 100768315 and 100762500 and 100763970 and 100773930 and 100762360 and 100754134 and 100754687 and 100752884 and 100755187 and 100769759 and 100772184) or (100756094 and 100769769 and 100768315 and 100762500 and 100762360 and 100754134 and 100754687 and 100752884 and 100755187 and 100769759 and 100774299 and 100763093 and 100772184) or (100756094 and 100769769 and 100768315 and 100762500 and 100763970 and 100765179 and 100773930 and 100762360 and 100754134 and 100754687 and 100752884 and 100769759 and 100772184) or (100756094 and 100769769 and 100768315 and 100762500 and 100763970 and 100765179 and 100762360 and 100754134 and 100754687 and 100752884 and 100769759 and 100763093 and 100772184) or (100756094 and 100769769 and 100768315 and 100762500 and 100763970 and 100773930 and 100762360 and 100754134 and 100754687 and 100752884 and 100755187 and 100769759 and 100772184) or (100774665 and 100769769 and 100768315 and 100765359 and 100762500 and 100762360 and 100754134 and 100754687 and 100752884 and 100755187 and 100769759 and 100763093 and 100772184) or (100756094 and 100769769 and 100768315 and 100762500 and 100763970 and 100773930 and 100762360 and 100754134 and 100754687 and 100752884 and 100755187 and 100769759 and 100772184) or (100774665 and 100758035 and 100766909 and 100768315 and 100762500 and 100754134 and 100754687 and 100752884 and 100755187 and 100769759 and 100774299 and 100763093 and 100772184) or (100758035 and 100756094 and 100766909 and 100768315 and 100762500 and 100763970 and 100765179 and 100754134 and 100754687 and 100752884 and 100769759 and 100763093 and 100772184) or (100774665 and 100758035 and 100766909 and 100768315 and 100765359 and 100762500 and 100765179 and 100773930 and 100754134 and 100754687 and 100752884 and 100769759 and 100772184) or (100774665 and 100758035 and 100766909 and 100768315 and 100765359 and 100762500 and 100765179 and 100754134 and 100754687 and 100752884 and 100769759 and 100763093 and 100772184) or (100774665 and 100758035 and 100766909 and 100768315 and 100765359 and 100762500 and 100773930 and 100754134 and 100754687 and 100752884 and 100755187 and 100769759 and 100772184) or (100774665 and 100758035 and 100766909 and 100768315 and 100765359 and 100762500 and 100773930 and 100754134 and 100754687 and 100752884 and 100755187 and 100769759 and 100772184) or (100758035 and 100756094 and 100766909 and 100768315 and 100762500 and 100763970 and 100773930 and 100754134 and 100754687 and 100752884 and 100755187 and 100769759 and 100772184) or (100774665 and 100758035 and 100766909 and 100768315 and 100762500 and 100763970 and 100765179 and 100754134 and 100754687 and 100752884 and 100769759 and 100763093 and 100772184) or (100758035 and 100756094 and 100766909 and 100768315 and 100762500 and 100763970 and 100773930 and 100754134 and 100754687 and 100752884 and 100755187 and 100769759 and 100772184) or (100758035 and 100756094 and 100766909 and 100768315 and 100765359 and 100762500 and 100754134 and 100754687 and 100752884 and 100755187 and 100769759 and 100763093 and 100772184) or (100774665 and 100758035 and 100766909 and 100768315 and 100765359 and 100762500 and 100765179 and 100773930 and 100754134 and 100754687 and 100752884 and 100769759 and 100772184) or (100774665 and 100758035 and 100766909 and 100768315 and 100762500 and 100765179 and 100773930 and 100754134 and 100754687 and 100752884 and 100769759 and 100774299 and 100772184) or (100758035 and 100756094 and 100766909 and 100768315 and 100765359 and 100762500 and 100765179 and 100754134 and 100754687 and 100752884 and 100769759 and 100763093 and 100772184) or (100758035 and 100756094 and 100766909 and 100768315 and 100765359 and 100762500 and 100773930 and 100754134 and 100754687 and 100752884 and 100755187 and 100769759 and 100772184) or (100774665 and 100758035 and 100766909 and 100768315 and 100762500 and 100763970 and 100765179 and 100773930 and 100754134 and 100754687 and 100752884 and 100769759 and 100772184) or (100774665 and 100758035 and 100766909 and 100768315 and 100765359 and 100762500 and 100765179 and 100773930 and 100754134 and 100754687 and 100752884 and 100769759 and 100772184) or (100758035 and 100756094 and 100766909 and 100768315 and 100762500 and 100763970 and 100773930 and 100754134 and 100754687 and 100752884 and 100755187 and 100769759 and 100772184) or (100758035 and 100756094 and 100766909 and 100768315 and 100765359 and 100762500 and 100773930 and 100754134 and 100754687 and

Subsystem: Transport, Lysosomal